One subsystem of 1316410.3 (emmamglass/Bacterial_Pathogens_GENRE_Database), a genome-scale metabolic model of Streptococcus sp. HSISS1: 3 reactions and 4 genes.
The model file names no subsystems; reactions are grouped by the subsystem or pathway that their identifiers have in BiGG, VMH, KEGG or MetaCyc, so a group may be only a fragment of its pathway.
Identifiers like metz:METMT2_0819 are KEGG genes, often of other species, which seem to stand in for this genome's matching genes.

- UDP-MurNAc + ATP + L-Alanine => ADP + Phosphate + H+ + UDP-N-acetylmuramoyl-L-alanine in the cytosol. UDP-N-acetylmuramate:L-alanine ligase (ADP-forming) (EC 6.3.2.8), encoded by metz:METMT2_0819 or ssr:SALIVB_0261.
- UDP-N-acetylmuramoyl-L-alanine + D-Glutamate + ATP => UDP-N-acetylmuramoyl-L-alanyl-D-glutamate + ADP + Phosphate + H+ in the cytosol. UDP-N-acetylmuramoyl-L-alanine:D-glutamate ligase(ADP-forming) (EC 6.3.2.9), encoded by ssah:HSISS4_00683.
- L-Glutamate <=> D-Glutamate in the cytosol. Glutamate Racemase (EC 5.1.1.3), encoded by stf:Ssal_01922.

Genes: ssah:HSISS4_00683, metz:METMT2_0819, ssr:SALIVB_0261, stf:Ssal_01922

Subsystem: D-Glutamine and D-glutamate metabolism